iCTH728 (maranasgroup/iCTH669): Phenylalanine, tyrosine and tryptophan biosynthesis
Organism: an organism or community that the file does not name
10 reactions and 12 genes.
The model file names no subsystems; reactions are grouped by the subsystem or pathway that their identifiers have in BiGG, VMH, KEGG or MetaCyc, so a group may be only a fragment of its pathway.

1. Chorismate synthase (CHRS), EC 4.2.3.5
   5 O 1 Carboxyvinyl 3 phosphoshikimate c → Chorismate_c + Phosphate_c  (cytosol)
   Genes: CLO1313_RS07535_CDS_1

2. L-serine hydrolyase (SERH), EC 4.2.1.20
   Indoleglycerol phosphate c + L Serine c → Glyceraldehyde3 phosphate c + H2O_c + L Tryptophan c  (cytosol)
   Genes: CLO1313_RS04305_CDS_1 or CLO1313_RS04300_CDS_1 or CLO1313_RS05330_CDS_1

3. 3-deoxy-7-phosphoheptulonate synthase (DPHS), EC 2.5.1.54
   D Erythrose4 phosphate c + H2O_c + Phosphoenolpyruvate_c → DAHP_c + Phosphate_c  (cytosol)
   Genes: CLO1313_RS12505_CDS_1 or CLO1313_RS06795_CDS_1

4. 3-deydroquinate dehydratase (DQDH), EC 4.2.1.10
   5 Dehydroquinate c ⇌ 3 Dehydroshikimate c + H2O_c  (cytosol)
   Genes: CLO1313_RS06945_CDS_1

5. Shikimate dehydrogenase (SKDH), EC 1.1.1.25, 1.1.1.282
   3 Dehydroshikimate c + H plus c + NADPH_c → NADP_c + Shikimate_c  (cytosol)
   Genes: CLO1313_RS06920_CDS_1

6. Shikimate kinase (SKK), EC 2.7.1.71
   ATP_c + Shikimate_c → ADP_c + H plus c + 3 phosphoshikimate c  (cytosol)
   Genes: CLO1313_RS00360_CDS_1 or CLO1313_RS07540_CDS_1

7. L-Arogenate hydro-lyase (AROH), EC 4.2.1.51, 4.2.1.91
   Pretyrosine_c + H plus c → CO2_c + H2O_c + L Phenylalanine c  (cytosol)
   Genes: CLO1313_RS14905_CDS_1

8. L-quinate:NADP+ 3-oxidoreductase (QUOR), EC 1.1.1.282
   5 Dehydroquinate c + H plus c + NADPH_c → NADP_c + Quinate_c  (cytosol)
   Genes: CLO1313_RS06920_CDS_1

9. shikimate:NAD+ 3-oxidoreductase (SHOR), EC 1.1.1.282
   3 Dehydroshikimate c + H plus c + NADH_c → NAD_c + Shikimate_c  (cytosol)
   Genes: CLO1313_RS06920_CDS_1

10. Phosphoribosylanthranilate isomerase (PRAI), EC 5.3.1.24
   N 5 phosphoribosyl anthranilate c ⇌ 1 2 carboxyphenylamino 1 deoxyribulose 5 phosphate c  (cytosol)
   Genes: CLO1313_RS06835_CDS_1